Glutathione metabolism in Streptococcus gordonii str. Challis substr. CH1
Subsystem of Path2Models BMID000000141237, a genome-scale metabolic model of Streptococcus gordonii str. Challis substr. CH1. It holds 8 reactions and 7 genes.
The model assigns no subsystems; reactions are grouped by the KEGG pathway of their KEGG reaction, so a group may be only a fragment of its pathway. Arrows are two-way because the pipeline did not curate directions.

1. 6-phospho-D-gluconate:NADP+ 2-oxidoreductase (decarboxylating), EC 1.1.1.-, 1.1.1.44
   CO(2) + D-ribulose 5-phosphate(2-) + NADPH ⇌ 6-phosphonatooxy-D-gluconate + NADP(+)  (intracellular)
   Genes: SGO_0503

2. D-glucose-6-phosphate:NADP+ 1-oxidoreductase, EC 1.1.1.49
   H(+) + 6-O-phosphono-D-glucono-1,5-lactone + NADPH ⇌ NADP(+) + beta-D-glucose 6-phosphate(2-)  (intracellular)
   Genes: SGO_0788

3. Isocitrate:NADP+ oxidoreductase (decarboxylating), EC 1.1.1.42
   CO(2) + 2-oxoglutarate + NADPH ⇌ NADP(+) + isocitrate(3-)  (intracellular)
   Genes: SGO_1611

4. glutathione:NADP+ oxidoreductase, EC 1.6.4.2, 1.8.1.7
   H(+) + glutathione disulfide(2-) + NADPH ⇌ NADP(+) + 2 glutathione  (intracellular)
   Genes: SGO_0749

5. glutathione:hydrogen-peroxide oxidoreductase, EC 1.11.1.9
   hydrogen peroxide + 2 glutathione ⇌ glutathione disulfide(2-) + 2 H2O  (intracellular)
   Genes: SGO_0758

6. R04951, EC 3.4.11.1, 3.4.11.2, 3.4.11.23, 3.4.13.-
   H2O + R-S-Cysteinylglycine ⇌ S-alkyl-L-cysteine + glycine  (intracellular)
   Genes: SGO_1069

7. L-cysteinylglycine dipeptidase, EC 3.4.11.1, 3.4.11.2, 3.4.11.23, 3.4.13.-, 3.4.13.18, 3.4.13.3
   H2O + L-cysteinylglycine ⇌ glycine + L-cysteine zwitterion  (intracellular)
   Genes: SGO_1069

8. L-glutamate:L-cysteine gamma-ligase (ADP-forming), EC 6.3.2.2
   H(+) + L-gamma-glutamyl-L-cysteinate(1-) + ADP + phosphate ⇌ ATP + L-cysteine zwitterion + L-glutamate  (intracellular)
   Genes: SGO_1990

Genes: SGO_0503, SGO_0788, SGO_1069, SGO_0758, SGO_1611, SGO_1990, SGO_0749